AGORA2 Pseudomonas aeruginosa DK2: Urea cycle
Organism: Pseudomonas aeruginosa DK2
9 reactions and 17 genes.
Reactions are grouped by the subsystem they have in other AGORA2 strains.

reaction | equation | compartment | EC | gene rule | PMID
ACGS: N-acetylglutamate synthase | Acetyl-CoA + L-glutamate → N-acetyl-L-glutamate(2-) + CoA + H+ | cytoplasm | 2.3.1.1 | 1093787.3.4654_19_1.peg or 1093787.3.4654_19_1.peg or 1093787.3.5582_1.peg | -
ACODAr: Acetylornithine deacetylase, reversible | N(2)-acetyl-L-ornithine + H2O ⇌ Acetate + Ornithine | cytoplasm | 3.5.1.14, 3.5.1.16 | 1093787.3.273.peg or 1093787.3.555_8.peg | -
GLYAMDTRc: Glycine Amidinotransferase, Cytosolic | L-arginine + Glycine ⇌ guanidinoacetic acid + Ornithine | cytoplasm | 2.1.4.1 | WP_003090868.1 or PADK2_RS10530 | -
OCBT: ornithine carbamoyltransferase | Carbamoyl phosphate + Ornithine ⇌ L-citrulline + H+ + phosphate | cytoplasm | 2.1.3.3 | 1093787.3.1380_21.peg or 1093787.3.5547_21.peg | -
ORNDC: Ornithine Decarboxylase | H+ + Ornithine → CO2 + Putrescine | cytoplasm | 4.1.1.17 | WP_003094617.1 or PADK2_RS27910 or WP_003118055.1 | -
SPMS: Spermidine Synthase | S-Adenosylmethioninamine + Putrescine → 5-Methylthioadenosine + H+ + Spermidine | cytoplasm | 2.5.1.16 | WP_003103196.1 or PADK2_RS25335 or PADK2_RS17250 or WP_003102234.1 | -
AGPR: N-acetyl-g-glutamyl-phosphate reductase | 2-acetamido-5-oxopentanoate + NADP+ + phosphate ⇌ N-acetyl-L-gamma-glutamyl phosphate(3-) + H+ + NADPH | cytoplasm | 1.2.1.38 | 1093787.3.5729.peg | -
ARGN: Arginase | L-arginine + H2O → Ornithine + Urea | cytoplasm | 3.5.3.1 | WP_003118005.1 | -
G5SADs: L-Glutamate 5-Semialdehyde Dehydratase (Spontaneous) | L-Glutamate 5-semialdehyde → 1-Pyrroline-5-carboxylate + H2O + H+ | cytoplasm | - | - | -

Genes: 1093787.3.4654_19_1.peg, 1093787.3.5582_1.peg, 1093787.3.273.peg, 1093787.3.555_8.peg, 1093787.3.5729.peg, WP_003118005.1, WP_003090868.1, PADK2_RS10530, 1093787.3.1380_21.peg, 1093787.3.5547_21.peg, WP_003094617.1, PADK2_RS27910, WP_003118055.1, WP_003103196.1, PADK2_RS25335, PADK2_RS17250, WP_003102234.1